Exchange and demand reactions in an organism or community that the file does not name
Subsystem of SRR9206441.asm1 (Gibbons-Lab/2021_microbiome_course_data), a genome-scale metabolic model of an organism or community that the file does not name. It holds 249 reactions.

Boundary reactions, cytosol, leaves the system: S-Adenosyl-4-methylthio-2-oxobutanoate; Lipoate (protein bound); Siroheme.
Boundary reactions, extracellular space, both ways: (S)-Propane-1,2-diol; 1,4-alpha-D-glucan; 2',3'-Cyclic AMP; 2',3'-Cyclic CMP; 2',3'-Cyclic GMP; 2',3'-Cyclic UMP; 2,5-diketo-D-gluconate; 2-Aminoethylphosphonate; 2-Dehydro-D-gluconate; N 2 methyl 3 5 dinitrophenyl 4 methyl 3 5 dinitroaniline; 2 methyl butanoic acid; 2 methylpropanoic acid; 2-Phosphoglycolate; N N bis 3 5 dinitrotolyl amine; 3 AMP; 3 CMP; 3 methylbutanoic acid; 3 UMP; 4-Aminobenzoate; 4-Amino-5-hydroxymethyl-2-methylpyrimidine; 4-Hydroxy-benzyl alcohol; 4-Hydroxyphenylacetate; Trans 4 Hydroxy L proline; 4 Oxopentanoate; 5-Dehydro-D-gluconate; 5'-deoxyribose; 5-Methylthio-D-ribose; L-alanine-D-glutamate-meso-2,6-diaminoheptanedioate-D-alanine; L-alanine-D-glutamate-meso-2,6-diaminoheptanedioate; L-alanine-D-glutamate; L-alanine-L-glutamate; Alpha L Arabinan; L-Cysteate; 3 Hydroxyphenylbutanoic acid; 3 Hydroxy 10 phenyldecanoic acid; 3 Hydroxy 7 phenylheptanoic acid; 3 Hydroxy 9 phenylnonanoic acid; 3 Hydroxy 8 phenyloctanoic acid; 4-aminobenzoate-glutamate; L Arabinitol; Acetaldehyde; N-Acetyl-L-glutamate; R Acetoin; Acetamide; Adenine; D-Alanine; L-Alanine; Alginate 5 units of D mannuronate completelly acetylated; N-Acetyl-D-glucosamine(anhydrous)N-Acetylmuramic acid; D Arabinose; L-Arabinose; Alpha-L-Arabinan (3 subunits); L-Arginine; L-Asparagine; Arsenite; L-Aspartate; Biotin; Benzoate; Calcium; L-Carnosine; Cellobiose; Choline; Choline sulfate; Trans-Cinnamate; Citrate; Chloride; CO2; Carbon monoxide; Coenzyme A; Co2+; L-Carnitine; Copper; L-Cysteine; 2,3-dihydroxybenzoate; DAMP; Decanoate (n-C10:0); DCMP; DGMP; DIMP C10H12N4O7P; Deoxyribose; DTMP; DUMP; 1-deoxy-D-xylulose; L Ectoine; Enterochelin; Formaldehyde; Fe2+; Iron (Fe3+); Fe(III)dicitrate; 2-3-dihydroxybenzoylserine trimer-Fe-III; Ferrypyoverdine P putida KT2440 specific; Fe-enterobactin; Folate; D-Fructose; L-Fucose; Fumarate; Sn-Glycero-3-phosphocholine; Glycerophosphoglycerol; Glycerophosphoserine; Beta D-Galactose; D-Galactose; D-Galactarate; D-Galactonate; D Galactarate; Galactomannan(n=4 repeat units mannose, alpha-1,4 man); Galactomannan(n=6 repeat units mannose, alpha-1,4 man); Galactitol; D-Galacturonate; Glycolaldehyde; D-Glucose; Glucomannan (n=4 repeat units, glc beta-1,4 man); Glucomannan (n=6 repeat units, glc beta-1,4 man); D-Glucuronate; L-Glutamine; L-Glutamate; Beta-1,3/1,4-glucan (Barley, n=4, Glc beta1->3,4 Glc); Beta-1,3/1,4-glucan (Barley, n=6, Glc beta1->3,4 Glc); Glycine; D-Glyceraldehyde; Glycine betaine; Glycerol 3-phosphate; Glycerol; Glycolate; Reduced glutathione; Guanine; Hydrogen; Hydrogen peroxide; H2O; Hydrogen sulfide; H+; Hydroxylamine; Bicarbonate; L-Histidine; Heptanoate; Hexanoate (n-C6:0); Isobutanol; L-Isoleucine; IMP; Indole; Myo-Inositol; Iron bound extracellular staphyloferrin A; Iron bound extracellular staphyloferrin B; Potassium; D-Lactate; L-Lactate; Lactose; L-Leucine; Lipoate; Laminaribiose; L-Lysine.
Boundary reactions, extracellular space, both ways: L-Lyxose; M-Xylene; D-Malate; L-Malate; Maltose; D-Mannose; Mannobiose (beta-1,4); Mannotriose (beta-1,4); Mannotetraose; Methanol; D-Methionine; L-Methionine; L methionine R oxide; L Methionine S oxide; Magnesium; Manganese; Molybdate; Methanesulfonate; Nitrogen; Nicotinate; Ammonium; NMN; Nitrite; Nitrate; Nitric oxide; O2; Octadecenoate (n-C18:1); Octanoate (n-C8:0); Ornithine; Oxalate; P-methyltoluene; Phenylacetaldehyde; Phenylethyl alcohol; Phenethylamine; L-Phenylalanine; 10 Phenyldecanoic acid; 7 Phenylheptanoic acid; 6 Phenylhexanoic acid; Protoheme; 9 Phenylnonanoic acid; 8 Phenyloctanoic acid; 5 phenylvaleric acid; Phosphate; Pimelate; Diphosphate; L-Proline; L-Prolinylglycine; Pentanoate; Putrescine; Pyoverdine P putida specific; Raffinose; D-Ribose; Riboflavin C17H20N4O6; L-Rhamnose; Sulfur; Salmochelin-S4; Salmochelin-S4-Fe-III; D-Sorbitol; Selenate; D-Serine; L-Serine; Siroheme; Selenite; Sulfite; Sulfate; Spermidine; Staphyloferrin A; Staphyloferrin B; Succinate; Sucrose; Sulfoacetate; D-tartrate; Taurine; Thiamin; L-Threonine; Thymine; 2 4 6 Trinitrotoluene; Toluene; Trehalose; L-Tryptophan; Thiosulfate; L-Tyrosine; UDP-N-acetyl-D-glucosamine; Undecaprenyl diphosphate; Undecaprenyl phosphate; Uracil; Urate; Urea; L-Valine; Xanthine; Xanthosine 5'-phosphate; Xylotriose; D-Xylose; Xylan (4 backbone units, 1 glcur side chain); Xylobiose; Zinc.